AGORA2 Oscillibacter nov ERR1022407: Histidine metabolism
Organism: Oscillibacter nov ERR1022407
10 reactions and 10 genes.
Reactions are grouped by the subsystem they have in other AGORA2 strains.

- ATP + 5-Phospho-alpha-D-ribose 1-diphosphate -> Diphosphate + 1-(5-Phosphoribosyl)-ATP in the cytoplasm. ATP phosphoribosyltransferase (EC 2.4.2.17), encoded by ERR1022407.contigs.RAST.CDS.3480 or (ERR1022407.contigs.RAST.CDS.3480 and unknown gene).
- H2O + 1-(5-Phosphoribosyl)-ATP -> H+ + Diphosphate + 1-(5-Phosphoribosyl)-AMP in the cytoplasm. phosphoribosyl-ATP pyrophosphatase (EC 3.6.1.31), encoded by ERR1022407.contigs.RAST.CDS.3471 and ERR1022407.contigs.RAST.CDS.3471.
- H2O + 1-(5-Phosphoribosyl)-AMP -> 1-(5-Phosphoribosyl)-5-[(5-phosphoribosylamino)methylideneamino]imidazole-4-carboxamide in the cytoplasm. phosphoribosyl-AMP cyclohydrolase (EC 3.5.4.19), encoded by ERR1022407.contigs.RAST.CDS.3471 and ERR1022407.contigs.RAST.CDS.3471.
- 1-(5-Phosphoribosyl)-5-[(5-phosphoribosylamino)methylideneamino]imidazole-4-carboxamide <-> 5-[(5-phospho-1-deoxyribulos-1-ylamino)methylideneamino]-1-(5-phosphoribosyl)imidazole-4-carboxamide in the cytoplasm. 1-(5-phosphoribosyl)-5-[(5-phosphoribosylamino)methylideneamino)imidazole-4-carboxamide isomerase (EC 5.3.1.16), encoded by ERR1022407.contigs.RAST.CDS.3473.
- L-glutamine + 5-[(5-phospho-1-deoxyribulos-1-ylamino)methylideneamino]-1-(5-phosphoribosyl)imidazole-4-carboxamide -> 5-Amino-1-(5-Phospho-D-ribosyl)imidazole-4-carboxamide + D-erythro-1-(Imidazol-4-yl)glycerol 3-phosphate + L-glutamate + H+ in the cytoplasm. Imidazole-glycerol-3-phosphate synthase (EC 2.4.2.-), encoded by ERR1022407.contigs.RAST.CDS.3476 and ERR1022407.contigs.RAST.CDS.3472.
- D-erythro-1-(Imidazol-4-yl)glycerol 3-phosphate -> H2O + 3-(Imidazol-4-yl)-2-oxopropyl phosphate in the cytoplasm. imidazoleglycerol-phosphate dehydratase (EC 4.2.1.19), encoded by ERR1022407.contigs.RAST.CDS.3477.
- 2-Oxoglutarate + L-Histidinol phosphate <-> L-glutamate + 3-(Imidazol-4-yl)-2-oxopropyl phosphate in the cytoplasm. Histidinol-phosphate aminotransferase (EC 2.6.1.9), encoded by ERR1022407.contigs.RAST.CDS.3478 and unknown gene.
- H2O + L-Histidinol phosphate -> L-Histidinol + phosphate in the cytoplasm. histidinol-phosphatase (EC 3.1.3.15), encoded by ERR1022407.contigs.RAST.CDS.3470 or ERR1022407.contigs.RAST.CDS.3594.
- L-Histidinol + NAD+ <-> H+ + L-Histidinal + NADH in the cytoplasm. L-histidinol:NAD+ oxidoreductase, encoded by ERR1022407.contigs.RAST.CDS.3479.
- H2O + L-Histidinal + NAD+ -> 2 H+ + L-histidine + NADH in the cytoplasm. L-histidinal:NAD+ oxidoreductase, encoded by ERR1022407.contigs.RAST.CDS.3479.